Phenylpropanoid biosynthesis in Paenibacillus massiliensis 2301065 = DSM 16942
Subsystem of 1122921.3 (emmamglass/ProbioticsAndWomensHealth), a genome-scale metabolic model of Paenibacillus massiliensis 2301065 = DSM 16942. It holds 4 reactions and 14 genes.
The model file names no subsystems; reactions are grouped by the subsystem or pathway that their identifiers have in BiGG, VMH, KEGG or MetaCyc, so a group may be only a fragment of its pathway.
Identifiers like ppol:X809_28680 are KEGG genes, often of other species, which seem to stand in for this genome's matching genes.

reaction | equation | compartment | EC | gene rule | PMID
rxn33569_c: Beta-D-Glucosyl-2-Coumarinate Glucohydrolase | beta-D-Glucosyl-2-coumarinate + H2O <=> beta-D-Glucose + 2-Coumarinate | cytosol | 3.2.1.21 | ppol:X809_28680 or noa:BKM31_32915 or ppol:X809_28685 or plw:D5F53_28090 or ppq:PPSQR21_035840 or pkb:B4V02_05855 or mfol:DXT68_14260 or now:GBF35_11770 or ppol:X809_05475 or lpk:LACPI_0678 or coh:EAV92_13095 | -
rxn33703_c: S-Adenosyl-L-Methionine:Caffeoyl-Coa 3-O-Methyltransferase | 5-Hydroxyferuloyl-CoA + S-Adenosyl-L-methionine <=> Sinapoyl-CoA + S-Adenosyl-homocysteine + H+ | cytosol | 2.1.1.104 | ppo:PPM_1684 or tdi:AUW17_01235 | -
rxn02118_c: phenylacrylic acid decarboxylase | 4-Coumarate + H+ => 4-Vinylphenol + CO2 | cytosol | 4.1.1.- | ppm:PPSC2_14615 | -
rxn02415_c: rxn02415 | Caffeate + H+ => 3,4-Dihydroxystyrene + CO2 | cytosol | 4.1.1.- | ppm:PPSC2_14615 | -